Histidine metabolism in Persephonella marina EX-H1
Subsystem of KBase model GCF_000021565.1, a genome-scale metabolic model of Persephonella marina EX-H1. It holds 11 reactions and 10 genes.
The model file names no subsystems; reactions are grouped by the subsystem or pathway that their identifiers have in BiGG, VMH, KEGG or MetaCyc, so a group may be only a fragment of its pathway.

1. 5-Amino-2-oxopentanoate:2-oxoglutarate aminotransferase, EC 2.6.1.9
   2-Oxoglutarate + L-histidinol-phosphate <=> L-Glutamate + imidazole acetol-phosphate  (cytosol)
   Genes: PERMA_RS09570

2. 1-(5-phospho-D-ribosyl)-ATP:diphosphate phospho-alpha-D-ribosyl-transferase, EC 2.4.2.17
   ATP + PRPP => PPi + H+ + Phosphoribosyl-ATP  (cytosol)
   Genes: PERMA_RS06905 or PERMA_RS01705

3. Phosphoribosyl-ATP pyrophosphohydrolase, EC 3.6.1.31
   H2O + Phosphoribosyl-ATP => PPi + 2 H+ + Phosphoribosyl-AMP  (cytosol)
   Genes: PERMA_RS01820

4. 1-(5-phospho-D-ribosyl)-AMP 1,6-hydrolase, EC 3.5.4.19
   H2O + Phosphoribosyl-AMP <=> phosphoribosylformiminoaicar-phosphate  (cytosol)
   Genes: PERMA_RS01820

5. N-(5'-Phospho-D-ribosylformimino)-5-amino-1- (5''-phospho-D-ribosyl)-4-imidazolecarboxamide ketol-isomerase, EC 5.3.1.16
   H+ + phosphoribosylformiminoaicar-phosphate <=> phosphoribulosylformimino-AICAR-phosphate  (cytosol)
   Genes: PERMA_RS08165

6. Imidazole-glycerol-3-phosphate synthase, EC 2.4.2.-, 4.1.3.-, 4.3.2.10
   L-Glutamine + phosphoribulosylformimino-AICAR-phosphate => L-Glutamate + 2 H+ + D-erythro-imidazol-glycerol-phosphate + AICAR  (cytosol)
   Genes: PERMA_RS06585 and PERMA_RS04305

7. D-erythro-1-(Imidazol-4-yl)glycerol 3-phosphate hydro-lyase, EC 4.2.1.19
   D-erythro-imidazol-glycerol-phosphate => H2O + imidazole acetol-phosphate  (cytosol)
   Genes: PERMA_RS02725

8. Imidazole acetaldehyde:NAD+ oxidoreductase, EC 1.2.1.3
   H2O + NAD + Imidazole acetaldehyde => NADH + 2 H+ + 4-Imidazoleacetate  (cytosol)
   Genes: PERMA_RS07860

9. L-Histidinol-phosphate phosphohydrolase, EC 3.1.3.15
   H2O + L-histidinol-phosphate => Phosphate + L-Histidinol  (cytosol)

10. L-Histidinol:NAD+ oxidoreductase, EC 1.1.1.23
   NAD + L-Histidinol <=> NADH + H+ + L-Histidinal  (cytosol)
   Genes: PERMA_RS09180

11. L-Histidinal:NAD+ oxidoreductase, EC 1.1.1.23
   H2O + NAD + L-Histidinal => NADH + 2 H+ + L-Histidine  (cytosol)
   Genes: PERMA_RS09180

Genes: PERMA_RS09570, PERMA_RS06905, PERMA_RS01705, PERMA_RS09180, PERMA_RS01820, PERMA_RS08165, PERMA_RS06585, PERMA_RS04305, PERMA_RS07860, PERMA_RS02725